Purine synthesis in Bacteroides vulgatus ERR2221254
Subsystem of AGORA2 Bacteroides vulgatus ERR2221254, a genome-scale metabolic model of Bacteroides vulgatus ERR2221254, version 2.01. It holds 12 reactions and 12 genes.

reaction | equation | compartment | EC | gene rule | PMID
adenylsuccinate lyase | N6-(1,2-Dicarboxyethyl)-AMP ⇌ AMP + Fumarate | cytosol | 4.3.2.2 | ERR2221254.contigs.RAST.CDS.3841 | -
adenylosuccinate lyase | (S)-2-[5-Amino-1-(5-phospho-D-ribosyl)imidazole-4-carboxamido]succinate ⇌ 5-Amino-1-(5-Phospho-D-ribosyl)imidazole-4-carboxamide + Fumarate | cytosol | 4.3.2.2 | ERR2221254.contigs.RAST.CDS.3841 | -
Phosphoribosylaminoimidazolecarboxamide Formyltransferase | 10-Formyltetrahydrofolate + 5-Amino-1-(5-Phospho-D-ribosyl)imidazole-4-carboxamide ⇌ 5-Formamido-1-(5-phospho-D-ribosyl)imidazole-4-carboxamide + 5,6,7,8-Tetrahydrofolate | cytosol | 2.1.2.3 | (ERR2221254.contigs.RAST.CDS.3651 or ERR2221254.contigs.RAST.CDS.3908) and (ERR2221254.contigs.RAST.CDS.3908 or ERR2221254.contigs.RAST.CDS.3651) | -
IMP Cyclohydrolase | H2O + IMP ⇌ 5-Formamido-1-(5-phospho-D-ribosyl)imidazole-4-carboxamide | cytosol | 2.1.2.3, 3.5.4.10 | (ERR2221254.contigs.RAST.CDS.3651 or ERR2221254.contigs.RAST.CDS.3908) and (ERR2221254.contigs.RAST.CDS.3908 or ERR2221254.contigs.RAST.CDS.3651) | -
Glutamine Phosphoribosyldiphosphate Amidotransferase | L-glutamine + H2O + 5-Phospho-alpha-D-ribose 1-diphosphate → L-glutamate + Diphosphate + 5-Phospho-beta-D-ribosylamine | cytosol | 2.4.2.14 | ERR2221254.contigs.RAST.CDS.3171 or ERR2221254.contigs.RAST.CDS.1866 | -
phosphoribosylglycinamide synthetase | ATP + Glycine + 5-Phospho-beta-D-ribosylamine → ADP + N1-(5-Phospho-D-ribosyl)glycinamide + H+ + phosphate | cytosol | 6.3.4.13 | ERR2221254.contigs.RAST.CDS.2649 | -
phosphoribosylglycinamide formyltransferase, irreversible | 10-Formyltetrahydrofolate + N1-(5-Phospho-D-ribosyl)glycinamide → N2-Formyl-N1-(5-phospho-D-ribosyl)glycinamide + H+ + 5,6,7,8-Tetrahydrofolate | cytosol | 2.1.2.2 | ERR2221254.contigs.RAST.CDS.2596 | -
Phosphoribosylformylglycinamidine Synthase | ATP + N2-Formyl-N1-(5-phospho-D-ribosyl)glycinamide + L-glutamine + H2O → ADP + 2-(Formamido)-N1-(5-phospho-D-ribosyl)acetamidine + L-glutamate + H+ + phosphate | cytosol | 6.3.5.3 | ERR2221254.contigs.RAST.CDS.1701 and unknown gene and ERR2221254.contigs.RAST.CDS.1701 | -
phosphoribosylaminoimidazole synthase | ATP + 2-(Formamido)-N1-(5-phospho-D-ribosyl)acetamidine → ADP + 5-amino-1-(5-phospho-D-ribosyl)imidazole + 2 H+ + phosphate | cytosol | 6.3.3.1 | ERR2221254.contigs.RAST.CDS.1718 | -
Phosphoribosylaminoimidazole carboxylase | 5-amino-1-(5-phospho-D-ribosyl)imidazole + ATP + Bicarbonate → 5-amino-1-(5-phospho-D-ribosyl)imidazole-4-carboxylate + ADP + H+ + phosphate | cytosol | 4.1.1.21 | ERR2221254.contigs.RAST.CDS.996 and unknown gene | -
phosphoribosylaminoimidazolesuccinocarboxamide synthase | 5-amino-1-(5-phospho-D-ribosyl)imidazole-4-carboxylate + L-aspartate + ATP → (S)-2-[5-Amino-1-(5-phospho-D-ribosyl)imidazole-4-carboxamido]succinate + ADP + H+ + phosphate | cytosol | 6.3.2.6 | ERR2221254.contigs.RAST.CDS.1254 | -
GAR transformylase-T | ATP + Formate + N1-(5-Phospho-D-ribosyl)glycinamide → ADP + N2-Formyl-N1-(5-phospho-D-ribosyl)glycinamide + H+ + phosphate | cytosol | 2.1.2.- | ERR2221254.contigs.RAST.CDS.1324 | -